Valine, leucine, and isoleucine metabolism in Butyricimonas virosa DSM 23226
Subsystem of AGORA 1.03 Butyricimonas virosa DSM 23226, a genome-scale metabolic model of Butyricimonas virosa DSM 23226. It holds 15 reactions and 8 genes.

reaction | equation | compartment | EC | gene rule | PMID
HIBD: 3 hydroxyisobutyrate dehydrogenase | 3-hydroxy-2-methylpropanoate + NAD+ -> 2-methyl-3-oxopropanoate + H+ + NADH | cytosol | - | g.207074.CDS.3647 | -
ILETA: Isoleucine Transaminase | 2-Oxoglutarate + L-isoleucine <-> 3-methyl-2-oxopentanoate + L-glutamate(1-) | cytosol | 2.6.1.42 | g.207074.CDS.502 | -
OIVD3: 2-oxoisovalerate dehydrogenase (acylating; 3-methyl-2-oxopentanoate) | 3-methyl-2-oxopentanoate + CoA + NAD+ -> 2-methylbutanoyl-CoA(4-) + CO2 + NADH | cytosol | 1.2.1, 1.2.1.25 | - | -
ACOAD20: (S)-2-methylbutanoyl-CoA:oxygen 2,3-oxidoreductase | 2 2-methylbutanoyl-CoA(4-) + O2 -> 2 2-methylcrotonoyl-CoA(4-) + 2 H2O | cytosol | 1.3.99.2 | g.207074.CDS.3100 | -
LEUTA: Leucine Transaminase | 2-Oxoglutarate + L-leucine <-> 4-methyl-2-oxopentanoate + L-glutamate(1-) | cytosol | 2.6.1.42, 2.6.1.6, 2.6.1.67 | g.207074.CDS.502 | -
OIVD1r: 2-oxoisovalerate dehydrogenase (acylating; 4-methyl-2-oxopentaoate) | 4-methyl-2-oxopentanoate + CoA + NAD+ <-> CO2 + Isovaleryl-CoA + NADH | cytosol | 1.2.1, 1.2.1.25 | unknown gene | -
VALTA: Valine Transaminase | 2-Oxoglutarate + L-valine <-> 3-methyl-2-oxobutanoate + L-glutamate(1-) | cytosol | 2.6.1.42, 2.6.1.6 | g.207074.CDS.502 | -
OIVD2: 2-oxoisovalerate dehydrogenase (acylating; 3-methyl-2-oxobutanoate) | 3-methyl-2-oxobutanoate + CoA + NAD+ -> CO2 + isobutyryl-CoA(4-) + NADH | cytosol | 1.2.1.25 | - | -
ACOADH2: acyl-CoA dehydrogenase (Isobutiryl-CoA) | 2 isobutyryl-CoA(4-) + O2 -> 2 2-Methylprop-2-enoyl-CoA + 2 H2O | cytosol | 1.3.99.2 | g.207074.CDS.3100 | -
IPPMIa: 3-isopropylmalate dehydratase | 3-Carboxy-2-hydroxy-4-methylpentanoate <-> 2-Isopropylmaleate + H2O | cytosol | 4.2.1.33 | g.207074.CDS.1588 or (g.207074.CDS.1588 and unknown gene) | -
IPPMIb: 2-isopropylmalate hydratase | 2-Isopropylmaleate + H2O <-> 3-Carboxy-3-hydroxy-4-methylpentanoate | cytosol | 4.2.1.33 | g.207074.CDS.1588 or (g.207074.CDS.1588 and unknown gene) | -
MACCOAT: 2-Methylacetyl-CoA thiolase | 2-methylacetoacetyl-CoA(4-) + CoA -> Acetyl-CoA + Propanoyl-CoA | cytosol | 2.3.1.16, 2.3.1.9 | g.207074.CDS.3362 | -
MMCD: Methylmalonyl Coenzyme A Decarboxylase | H+ + (S)-methylmalonyl-CoA(5-) -> CO2 + Propanoyl-CoA | cytosol | 4.1.1.41, 4.1.1.9 | g.207074.CDS.1865 | -
OCOAT1: 3-oxoacid CoA-transferase (Succinyl-CoA: acetoacetate) | acetoacetate + Succinyl-CoA -> Acetoacetyl-CoA + Succinate | cytosol | 2.8.3.5 | g.207074.CDS.3036 and g.207074.CDS.3381 | -
VALO: Valine oxidation by gut bacteria | 4 H2O + 5 L-valine -> CO2 + H+ + 6 Isobutyrate, 2-Methylpropanoate + 5 Ammonium | cytosol | - | - | -

Genes: g.207074.CDS.3100, g.207074.CDS.3647, g.207074.CDS.502, g.207074.CDS.1588, g.207074.CDS.3362, g.207074.CDS.1865, g.207074.CDS.3036, g.207074.CDS.3381